AGORA 1.03 Clostridium sporosphaeroides DSM 1294: Terpenoid backbone biosynthesis
Organism: Clostridium sporosphaeroides DSM 1294
9 reactions and 6 genes.

1. 1-deoxy-D-xylulose 5-phosphate synthase (DXPS), EC 2.2.1.7
   Glyceraldehyde 3-phosphate + H+ + pyruvate => CO2 + 1-deoxy-D-xylulose 5-phosphate  (cytosol)
   Genes: 1121334.3.peg.2840

2. 1-deoxy-D-xylulose reductoisomerase, reversible (DXPRIr)
   1-deoxy-D-xylulose 5-phosphate + H+ + NADPH <=> 2-C-methyl-D-erythritol 4-phosphate + NADP+  (cytosol)
   Genes: g.29574.CDS.2381

3. 2-C-methyl-D-erythritol 4-phosphate cytidylyltransferase (MEPCT), EC 2.7.7.60
   2-C-methyl-D-erythritol 4-phosphate + CTP + H+ => 4-(cytidine 5-diphospho)-2-C-methyl-D-erythritol + Diphosphate  (cytosol)
   Genes: g.29574.CDS.343

4. 4-(cytidine 5-diphospho)-2-C-methyl-D-erythritol kinase (CDPMEK), EC 2.7.1.148
   4-(cytidine 5-diphospho)-2-C-methyl-D-erythritol + ATP => 2-phospho-4-(cytidine 5-diphospho)-2-C-methyl-D-erythritol + ADP + H+  (cytosol)
   Genes: g.29574.CDS.1568

5. 2-C-methyl-D-erythritol 2,4-cyclodiphosphate synthase (MECDPS), EC 4.6.1.12
   2-phospho-4-(cytidine 5-diphospho)-2-C-methyl-D-erythritol => 2-C-methyl-D-erythritol 2,4-cyclodiphosphate + CMP  (cytosol)
   Genes: g.29574.CDS.421

6. 2C-methyl-D-erythritol 2,4 cyclodiphosphate dehydratase (MECDPDH2)
   2-C-methyl-D-erythritol 2,4-cyclodiphosphate + NADH => 1-hydroxy-2-methyl-2-(E)-butenyl 4-diphosphate + H2O + NAD+  (cytosol)
   Genes: g.29574.CDS.2774

7. 1-hydroxy-2-methyl-2-(E)-butenyl 4-diphosphate reductase (dmpp) (DMPPS), EC 1.17.1.2
   1-hydroxy-2-methyl-2-(E)-butenyl 4-diphosphate + H+ + NADH => Dimethylallyl diphosphate + H2O + NAD+  (cytosol)

8. 1-hydroxy-2-methyl-2-(E)-butenyl 4-diphosphate reductase (ipdp) (IPDPS), EC 1.17.1.2
   1-hydroxy-2-methyl-2-(E)-butenyl 4-diphosphate + H+ + NADH => H2O + Isopentenyl diphosphate + NAD+  (cytosol)
   Genes: unknown gene

9. all-trans-Heptaprenyltransferase (HETT)
   all-trans-Heptaprenyl diphosphate + Isopentenyl diphosphate => all-trans-Octaprenyl diphosphate + Diphosphate  (cytosol)
   Genes: unknown gene

Genes: g.29574.CDS.1568, g.29574.CDS.2381, 1121334.3.peg.2840, g.29574.CDS.2774, g.29574.CDS.421, g.29574.CDS.343